KBase model GCF_000327045.1: Exchange and demand reactions
Organism: Thioflavicoccus mobilis 8321
94 reactions.

Boundary reactions, extracellular space, leaves the system: Gly-Gln; Menaquinone 8; Amylotriose; BET; Gly-Cys; L-Aspartate; Cytosine; D-Mannitol; Deoxyguanosine; Gly-Met; Taurine; Thymidine; Spermidine; Maltohexaose; Inosine; gly-asp-L; N-Acetyl-D-glucosamine; Fumarate; Deoxycytidine; Gly-Phe; Thiamin; Sorbitol; Hg2+; Sucrose; Maltose; 2-Demethylmenaquinol 8; Ala-His; Adenosine; Uracil; Ursin; Uridine; Cys-Gly; Menaquinol 8; L-Glutamine; Ala-Gln; Cd2+; Cbl; L-alanylglycine; Ala-Leu; L-Glutamate; GLUM; Pb; Allantoin; CO2; Succinate; Gly-Tyr; ala-L-asp-L; Gly-Leu; ala-L-glu-L; Nitrate; gly-glu-L; Cytidine; Deoxyadenosine; met-L-ala-L; ocdca; Deoxyinosine; Palmitate; 4-Hydroxy-benzylalcohol; gly-pro-L; Myristic acid; PPi; Putrescine; TRHL; L-Proline; Deoxyuridine; Salicin; Dulcose; D-Mannose; Choline; ala-L-Thr-L; gly-asn-L; D-Fructose; 2-Demethylmenaquinone 8.

Boundary reactions, extracellular space, both ways: Fe2+; Ca2+; O2; H+; Sulfate; Cl-; Mn2+; fe3; K+; Co2+; Phosphate; Cu2+; Zn2+; Mg; D-Glucose; NH3; Na+; H2O.

Boundary reactions, cytosol, leaves the system: Biomass; glycogen(n-1); S-Adenosyl-4-methylthio-2-oxobutanoate.